EMBL GEMs Nigerium massiliense SIT5: Glycerophospholipid metabolism
Organism: Nigerium massiliense SIT5
48 reactions and 15 genes.
The model file names no subsystems; reactions are grouped by the subsystem or pathway that their identifiers have in BiGG, VMH, KEGG or MetaCyc, so a group may be only a fragment of its pathway.

1. 2-acyl-glycerophospho-ethanolamine acyltransferase (n-C14:0) (2AGPEAT140)
   2-Acyl-sn-glycero-3-phosphoethanolamine (n-C14:0) + ATP + Tetradecanoate (n-C14:0) -> AMP + Phosphatidylethanolamine (ditetradecanoyl, n-C14:0) + Diphosphate  (cytosol)
   Genes: WP_040159223.1 or WP_052462321.1

2. 2-acyl-glycerophospho-glycerol acyltransferase (n-C14:0) (2AGPGAT140)
   2-Acyl-sn-glycero-3-phosphoglycerol (n-C14:0) + ATP + Tetradecanoate (n-C14:0) -> AMP + Phosphatidylglycerol (ditetradecanoyl, n-C14:0) + Diphosphate  (cytosol)
   Genes: WP_040159223.1 or WP_052462321.1

3. Acyl-(acyl carrier protein):phosphate acyltransferase (C12:0) (ACPPAT120)
   Dodecanoyl-ACP (n-C12:0ACP) + H+ + Phosphate -> Acyl carrier protein + Dodecanoly-phosphate (n-C12:0)  (cytosol)

4. Acylphosphatase (C12:0) (APH120)
   Dodecanoly-phosphate (n-C12:0) + H2O -> Dodecanoate (n-C12:0) + 2 H+ + Phosphate  (cytosol)
   Genes: WP_040162149.1

5. 2-acyl-glycerophospho-ethanolamine acyltransferase (n-C12:0) (2AGPEAT120)
   2-Acyl-sn-glycero-3-phosphoethanolamine (n-C12:0) + ATP + Dodecanoate (n-C12:0) -> AMP + Phosphatidylethanolamine (didodecanoyl, n-C12:0) + Diphosphate  (cytosol)
   Genes: WP_040159223.1 or WP_052462321.1

6. 2-acyl-glycerophospho-glycerol acyltransferase (n-C12:0) (2AGPGAT120)
   2-Acyl-sn-glycero-3-phosphoglycerol (n-C12:0) + ATP + Dodecanoate (n-C12:0) -> AMP + Phosphatidylglycerol (didodecanoyl, n-C12:0) + Diphosphate  (cytosol)
   Genes: WP_040159223.1 or WP_052462321.1

7. Acyl-(acyl carrier protein):phosphate acyltransferase (C14:1) (ACPPAT141)
   H+ + Phosphate + Cis-tetradec-7-enoyl-[acyl-carrier protein] (n-C14:1) -> Acyl carrier protein + Tetradecanoyl-phosphate (n-C14:1)  (cytosol)

8. Acylphosphatase (C14:1) (APH141)
   H2O + Tetradecanoyl-phosphate (n-C14:1) -> 2 H+ + Phosphate + Tetradecenoate (n-C14:1)  (cytosol)
   Genes: WP_040162149.1

9. 2-acyl-glycerophospho-ethanolamine acyltransferase (n-C14:1) (2AGPEAT141)
   2-Acyl-sn-glycero-3-phosphoethanolamine (n-C14:1) + ATP + Tetradecenoate (n-C14:1) -> AMP + Phosphatidylethanolamine (ditetradec-7-enoyl, n-C14:1) + Diphosphate  (cytosol)
   Genes: WP_040159223.1 or WP_052462321.1

10. 2-acyl-glycerophospho-glycerol acyltransferase (n-C14:1) (2AGPGAT141)
   2-Acyl-sn-glycero-3-phosphoglycerol (n-C14:1) + ATP + Tetradecenoate (n-C14:1) -> AMP + Phosphatidylglycerol (ditetradec-7-enoyl, n-C14:1) + Diphosphate  (cytosol)
   Genes: WP_040159223.1 or WP_052462321.1

11. Acyl-(acyl carrier protein):phosphate acyltransferase (C16:1) (ACPPAT161)
   H+ + Cis-hexadec-9-enoyl-[acyl-carrier protein] (n-C16:1) + Phosphate -> Acyl carrier protein + Hexadecanoyl-phosphate (n-C16:1)  (cytosol)

12. Acylphosphatase (C16:1) (APH161)
   H2O + Hexadecanoyl-phosphate (n-C16:1) -> 2 H+ + Hexadecenoate (n-C16:1) + Phosphate  (cytosol)
   Genes: WP_040162149.1

13. 2-acyl-glycerophospho-ethanolamine acyltransferase (n-C16:1) (2AGPEAT161)
   2-Acyl-sn-glycero-3-phosphoethanolamine (n-C16:1) + ATP + Hexadecenoate (n-C16:1) -> AMP + Phosphatidylethanolamine (dihexadec-9enoyl, n-C16:1) + Diphosphate  (cytosol)
   Genes: WP_040159223.1 or WP_052462321.1

14. 2-acyl-glycerophospho-glycerol acyltransferase (n-C16:1) (2AGPGAT161)
   2-Acyl-sn-glycero-3-phosphoglycerol (n-C16:1) + ATP + Hexadecenoate (n-C16:1) -> AMP + Phosphatidylglycerol (dihexadec-9-enoyl, n-C16:1) + Diphosphate  (cytosol)
   Genes: WP_040159223.1 or WP_052462321.1

15. Acyl-(acyl carrier protein):phosphate acyltransferase (C18:0) (ACPPAT180)
   H+ + Octadecanoyl-ACP (n-C18:0ACP) + Phosphate -> Acyl carrier protein + Octadecanoyl-phosphate (n-C18:0)  (cytosol)

16. Acylphosphatase (C18:0) (APH180)
   H2O + Octadecanoyl-phosphate (n-C18:0) -> 2 H+ + Octadecanoate (n-C18:0) + Phosphate  (cytosol)
   Genes: WP_040162149.1

17. 2-acyl-glycerophospho-ethanolamine acyltransferase (n-C18:0) (2AGPEAT180), EC 2.3.1.40
   2-Acyl-sn-glycero-3-phosphoethanolamine (n-C18:0) + ATP + Octadecanoate (n-C18:0) -> AMP + Phosphatidylethanolamine (dioctadecanoyl, n-C18:0) + Diphosphate  (cytosol)
   Genes: WP_040159223.1 or WP_052462321.1

18. 2-acyl-glycerophospho-glycerol acyltransferase (n-C18:0) (2AGPGAT180)
   2-Acyl-sn-glycero-3-phosphoglycerol (n-C18:0) + ATP + Octadecanoate (n-C18:0) -> AMP + Phosphatidylglycerol (dioctadecanoyl, n-C18:0) + Diphosphate  (cytosol)
   Genes: WP_040159223.1 or WP_052462321.1

19. Acyl-(acyl carrier protein):phosphate acyltransferase (C18:1) (ACPPAT181)
   H+ + Cis-octadec-11-enoyl-[acyl-carrier protein] (n-C18:1) + Phosphate -> Acyl carrier protein + Octadecanoyl-phosphate (n-C18:1)  (cytosol)

20. Acylphosphatase (C18:1) (APH181)
   H2O + Octadecanoyl-phosphate (n-C18:1) -> 2 H+ + Octadecenoate (n-C18:1) + Phosphate  (cytosol)
   Genes: WP_040162149.1

21. 2-acyl-glycerophospho-ethanolamine acyltransferase (n-C18:1) (2AGPEAT181)
   2-Acyl-sn-glycero-3-phosphoethanolamine (n-C18:1) + ATP + Octadecenoate (n-C18:1) -> AMP + Phosphatidylethanolamine (dioctadec-11-enoyl, n-C18:1) + Diphosphate  (cytosol)
   Genes: WP_040159223.1 or WP_052462321.1

22. 2-acyl-glycerophospho-glycerol acyltransferase (n-C18:1) (2AGPGAT181)
   2-Acyl-sn-glycero-3-phosphoglycerol (n-C18:1) + ATP + Octadecenoate (n-C18:1) -> AMP + Phosphatidylglycerol (dioctadec-11-enoyl, n-C18:1) + Diphosphate  (cytosol)
   Genes: WP_040159223.1 or WP_052462321.1

23. Aldose reductase (acetol) (ALR4x)
   Acetol + H+ + Nicotinamide adenine dinucleotide - reduced -> (R)-Propane-1,2-diol + Nicotinamide adenine dinucleotide  (cytosol)
   Genes: WP_040158387.1

24. Glycerophosphodiester phosphodiesterase (Glycerophosphoethanolamine) (GPDDA2), EC 3.1.4.46
   Sn-Glycero-3-phosphoethanolamine + H2O -> Ethanolamine + Glycerol 3-phosphate + H+  (cytosol)
   Genes: WP_040158717.1 or WP_040162664.1 or WP_082034532.1 or WP_082034602.1

25. Glycerol-3-phosphate acyltransferase (C16:0) (G3PAT160), EC 2.3.1.15
   Glycerol 3-phosphate + Palmitoyl-ACP (n-C16:0ACP) -> 1-hexadecanoyl-sn-glycerol 3-phosphate + Acyl carrier protein  (cytosol)

26. 1-hexadecanoyl-sn-glycerol 3-phosphate O-acyltransferase (n-C16:0) (AGPAT160), EC 2.3.1.51
   1-hexadecanoyl-sn-glycerol 3-phosphate + Palmitoyl-ACP (n-C16:0ACP) -> Acyl carrier protein + 1,2-dihexadecanoyl-sn-glycerol 3-phosphate  (cytosol)
   Genes: WP_040161769.1 or WP_082034564.1

27. CDP-diacylglycerol synthetase (n-C16:0) (DASYN160), EC 2.7.7.41
   CTP + H+ + 1,2-dihexadecanoyl-sn-glycerol 3-phosphate -> CDP-1,2-dihexadecanoylglycerol + Diphosphate  (cytosol)
   Genes: WP_040157543.1

28. Phosphatidylglycerol synthase (n-C16:0) (PGSA160), EC 2.7.8.5
   CDP-1,2-dihexadecanoylglycerol + Glycerol 3-phosphate -> CMP + H+ + Phosphatidylglycerophosphate (dihexadecanoyl, n-C16:0)  (cytosol)
   Genes: WP_040160968.1 or WP_040161472.1

29. Glycerol-3-phosphate dehydrogenase (NAD) (G3PD1), EC 1.1.1.94
   Glycerol 3-phosphate + Nicotinamide adenine dinucleotide <-> Dihydroxyacetone phosphate + H+ + Nicotinamide adenine dinucleotide - reduced  (cytosol)
   Genes: WP_040158339.1 or WP_040158817.1

30. Lysophospholipase L2 (2-acylglycerophosphoglycerol, n-C16:0) (LPLIPAL2G160)
   2-Acyl-sn-glycero-3-phosphoglycerol (n-C16:0) + H2O -> Glycerophosphoglycerol + H+ + Hexadecanoate (n-C16:0)  (cytosol)

31. Glycerophosphodiester phosphodiesterase (Glycerophosphoglycerol) (GPDDA4), EC 3.1.4.46
   Glycerophosphoglycerol + H2O -> Glycerol + Glycerol 3-phosphate + H+  (cytosol)
   Genes: WP_082034532.1 or WP_082034602.1

32. 2-acyl-glycerophospho-ethanolamine acyltransferase (n-C16:0) (2AGPEAT160), EC 2.3.1.40
   2-Acyl-sn-glycero-3-phosphoethanolamine (n-C16:0) + ATP + Hexadecanoate (n-C16:0) -> AMP + Phosphatidylethanolamine (dihexadecanoyl, n-C16:0) + Diphosphate  (cytosol)
   Genes: WP_040159223.1 or WP_052462321.1

33. 2-acyl-glycerophospho-glycerol acyltransferase (n-C16:0) (2AGPGAT160)
   2-Acyl-sn-glycero-3-phosphoglycerol (n-C16:0) + ATP + Hexadecanoate (n-C16:0) -> AMP + Phosphatidylglycerol (dihexadecanoyl, n-C16:0) + Diphosphate  (cytosol)
   Genes: WP_040159223.1 or WP_052462321.1

34. Phosphatidylglycerol phosphate phosphatase (periplasm, n-C16:0) (PGPP160pp), EC 3.1.3.27
   H2O + Phosphatidylglycerophosphate (dihexadecanoyl, n-C16:0) -> Phosphatidylglycerol (dihexadecanoyl, n-C16:0) + Phosphate  (periplasm)

35. Phospholipase A1 (phosphatidylglycerol, n-C16:0) (periplasm) (PLIPA1G160pp)
   H2O + Phosphatidylglycerol (dihexadecanoyl, n-C16:0) -> 2-Acyl-sn-glycero-3-phosphoglycerol (n-C16:0) + H+ + Hexadecanoate (n-C16:0)  (periplasm)

36. Phospholipase A1 (phosphatidylethanolamine, n-C12:0) (periplasm) (PLIPA1E120pp)
   H2O + Phosphatidylethanolamine (didodecanoyl, n-C12:0) -> 2-Acyl-sn-glycero-3-phosphoethanolamine (n-C12:0) + Dodecanoate (n-C12:0) + H+  (periplasm)

37. Phospholipase A1 (phosphatidylethanolamine, n-C14:0) (periplasm) (PLIPA1E140pp)
   H2O + Phosphatidylethanolamine (ditetradecanoyl, n-C14:0) -> 2-Acyl-sn-glycero-3-phosphoethanolamine (n-C14:0) + H+ + Tetradecanoate (n-C14:0)  (periplasm)

38. Phospholipase A1 (phosphatidylethanolamine, n-C14:1) (periplasm) (PLIPA1E141pp)
   H2O + Phosphatidylethanolamine (ditetradec-7-enoyl, n-C14:1) -> 2-Acyl-sn-glycero-3-phosphoethanolamine (n-C14:1) + H+ + Tetradecenoate (n-C14:1)  (periplasm)

39. Phospholipase A1 (phosphatidylethanolamine, n-C16:0) (periplasm) (PLIPA1E160pp), EC 3.1.1.32
   H2O + Phosphatidylethanolamine (dihexadecanoyl, n-C16:0) -> 2-Acyl-sn-glycero-3-phosphoethanolamine (n-C16:0) + H+ + Hexadecanoate (n-C16:0)  (periplasm)

40. Phospholipase A1 (phosphatidylethanolamine, n-C16:1) (periplasm) (PLIPA1E161pp)
   H2O + Phosphatidylethanolamine (dihexadec-9enoyl, n-C16:1) -> 2-Acyl-sn-glycero-3-phosphoethanolamine (n-C16:1) + H+ + Hexadecenoate (n-C16:1)  (periplasm)

41. Phospholipase A1 (phosphatidylethanolamine, n-C18:0) (periplasm) (PLIPA1E180pp), EC 3.1.1.32
   H2O + Phosphatidylethanolamine (dioctadecanoyl, n-C18:0) -> 2-Acyl-sn-glycero-3-phosphoethanolamine (n-C18:0) + H+ + Octadecanoate (n-C18:0)  (periplasm)

42. Phospholipase A1 (phosphatidylethanolamine, n-C18:1) (periplasm) (PLIPA1E181pp)
   H2O + Phosphatidylethanolamine (dioctadec-11-enoyl, n-C18:1) -> 2-Acyl-sn-glycero-3-phosphoethanolamine (n-C18:1) + H+ + Octadecenoate (n-C18:1)  (periplasm)

43. Phospholipase A1 (phosphatidylglycerol, n-C12:0) (periplasm) (PLIPA1G120pp)
   H2O + Phosphatidylglycerol (didodecanoyl, n-C12:0) -> 2-Acyl-sn-glycero-3-phosphoglycerol (n-C12:0) + Dodecanoate (n-C12:0) + H+  (periplasm)

44. Phospholipase A1 (phosphatidylglycerol, n-C14:0) (periplasm) (PLIPA1G140pp)
   H2O + Phosphatidylglycerol (ditetradecanoyl, n-C14:0) -> 2-Acyl-sn-glycero-3-phosphoglycerol (n-C14:0) + H+ + Tetradecanoate (n-C14:0)  (periplasm)

45. Phospholipase A1 (phosphatidylglycerol, n-C14:1) (periplasm) (PLIPA1G141pp)
   H2O + Phosphatidylglycerol (ditetradec-7-enoyl, n-C14:1) -> 2-Acyl-sn-glycero-3-phosphoglycerol (n-C14:1) + H+ + Tetradecenoate (n-C14:1)  (periplasm)

46. Phospholipase A1 (phosphatidylglycerol, n-C16:1) (periplasm) (PLIPA1G161pp)
   H2O + Phosphatidylglycerol (dihexadec-9-enoyl, n-C16:1) -> 2-Acyl-sn-glycero-3-phosphoglycerol (n-C16:1) + H+ + Hexadecenoate (n-C16:1)  (periplasm)

47. Phospholipase A1 (phosphatidylglycerol, n-C18:0) (periplasm) (PLIPA1G180pp)
   H2O + Phosphatidylglycerol (dioctadecanoyl, n-C18:0) -> 2-Acyl-sn-glycero-3-phosphoglycerol (n-C18:0) + H+ + Octadecanoate (n-C18:0)  (periplasm)

48. Phospholipase A1 (phosphatidylglycerol, n-C18:1) (periplasm) (PLIPA1G181pp)
   H2O + Phosphatidylglycerol (dioctadec-11-enoyl, n-C18:1) -> 2-Acyl-sn-glycero-3-phosphoglycerol (n-C18:1) + H+ + Octadecenoate (n-C18:1)  (periplasm)